Carbon metabolism - Cryptomeria japonica (Japanese cedar)
KEGG pathway cjf01200
Organism: Cryptomeria japonica (Japanese cedar) (Eukaryotes > Plants > other Seed plants > Cypress family)
Genes are placed on KEGG's reference pathway by orthology. The organism may not use every step.
Class: Pathway map

Carbon metabolism is the most basic aspect of life. This map presents an overall view of central carbon metabolism, where the number of carbons is shown for each compound denoted by a circle, excluding a cofactor (CoA, CoM, THF, or THMPT) that is replaced by an asterisk. The map contains carbon utilization pathways of glycolysis (map00010), pentose phosphate pathway (map00030), and citrate cycle (map00020), and six known carbon fixation pathways (map00710 and map00720) as well as some pathways of methane metabolism (map00680). The six carbon fixation pathways are: (1) reductive pentose phosphate cycle (Calvin cycle) in plants and cyanobacteria that perform oxygenic photosynthesis, (2) reductive citrate cycle in photosynthetic green sulfur bacteria and some chemolithoautotrophs, (3) 3-hydroxypropionate bi-cycle in photosynthetic green nonsulfur bacteria, two variants of 4-hydroxybutyrate pathways in Crenarchaeota called (4) hydroxypropionate-hydroxybutyrate cycle and (5) dicarboxylate-hydroxybutyrate cycle, and (6) reductive acetyl-CoA pathway in methanogenic bacteria.

## Glycolysis (Embden-Meyerhof pathway), glucose => pyruvate (module M00001, complete in this genome)
1. alpha-D-Glucose => alpha-D-Glucose 6-phosphate. ATP + alpha-D-Glucose <=> ADP + alpha-D-Glucose 6-phosphate (R01786, EC 2.7.1.1). Catalysed by hexokinase: 131062792.
2. alpha-D-Glucose 6-phosphate <=> D-Fructose 6-phosphate (R13199, EC 5.3.1.9). Catalysed by glucose-6-phosphate isomerase: 131054810.
3. D-Fructose 6-phosphate => D-Fructose 1,6-bisphosphate. Reaction R00756 or R05805. No gene is listed for this step.
4. D-Fructose 1,6-bisphosphate <=> Glycerone phosphate + D-Glyceraldehyde 3-phosphate. Reaction R01068. No gene is listed for this step.
5. Glycerone phosphate <=> D-Glyceraldehyde 3-phosphate. D-Glyceraldehyde 3-phosphate <=> Glycerone phosphate (R01015, EC 5.3.1.1). Catalysed by triosephosphate isomerase (TIM): 131027401.
6. D-Glyceraldehyde 3-phosphate <=> 3-Phospho-D-glyceroyl phosphate. Reaction R01061 or R01063. No gene is listed for this step.
7. 3-Phospho-D-glyceroyl phosphate <=> 3-Phospho-D-glycerate. ATP + 3-Phospho-D-glycerate <=> ADP + 3-Phospho-D-glyceroyl phosphate (R01512, EC 2.7.2.3). Catalysed by phosphoglycerate kinase: 131033363.
8. 3-Phospho-D-glycerate <=> 2-Phospho-D-glycerate. 2-Phospho-D-glycerate <=> 3-Phospho-D-glycerate (R01518, EC 5.4.2.11, 5.4.2.12). Catalysed by 2,3-bisphosphoglycerate-dependent phosphoglycerate mutase: 131036039; 2,3-bisphosphoglycerate-independent phosphoglycerate mutase: 131078431; 2,3-bisphosphoglycerate-dependent phosphoglycerate mutase: 131039134.
9. 2-Phospho-D-glycerate <=> Phosphoenolpyruvate. 2-Phospho-D-glycerate <=> Phosphoenolpyruvate + H2O (R00658, EC 4.2.1.11). Catalysed by enolase 1/2/3: 131029604.
10. Phosphoenolpyruvate => Pyruvate. Reaction R00200. No gene is listed for this step.

## C4-dicarboxylic acid cycle, NAD - malic enzyme type (module M00171, complete in this genome)
1. Phosphoenolpyruvate => Oxaloacetate. Orthophosphate + Oxaloacetate <=> H2O + Phosphoenolpyruvate + CO2 (R00345, EC 4.1.1.31). Catalysed by phosphoenolpyruvate carboxylase: 131055025.
2. Oxaloacetate <=> L-Aspartate. L-Aspartate + 2-Oxoglutarate <=> Oxaloacetate + L-Glutamate (R00355, EC 2.6.1.1). Catalysed by aspartate aminotransferase, cytoplasmic: 131079683; aspartate aminotransferase, mitochondrial: 131047955.
3. L-Aspartate <=> Oxaloacetate. Reaction R00355 (131079683, 131047955), as in step 2 of module M00171.
4. Oxaloacetate <=> (S)-Malate. (S)-Malate + NAD+ <=> Oxaloacetate + NADH + H+ (R00342, EC 1.1.1.37). Catalysed by malate dehydrogenase: 131028825; malate dehydrogenase: 131873358.
5. (S)-Malate <=> Pyruvate. Reaction R00214. No gene is listed for this step.
6. Pyruvate <=> L-Alanine. L-Alanine + 2-Oxoglutarate <=> Pyruvate + L-Glutamate (R00258, EC 2.6.1.2). Catalysed by alanine transaminase: 131056064.
7. L-Alanine <=> Pyruvate. Reaction R00258 (131056064), as in step 6 of module M00171.
8. Pyruvate => Phosphoenolpyruvate. ATP + Pyruvate + Orthophosphate <=> AMP + Phosphoenolpyruvate + Diphosphate (R00206, EC 2.7.9.1). Catalysed by pyruvate, orthophosphate dikinase: 131050944.

## C4-dicarboxylic acid cycle, NADP - malic enzyme type (module M00172, complete in this genome)
1. Phosphoenolpyruvate => Oxaloacetate. Reaction R00345 (131055025), as in step 1 of module M00171.
2. Oxaloacetate <=> (S)-Malate. (S)-Malate + NADP+ <=> Oxaloacetate + NADPH + H+ (R00343, EC 1.1.1.82). Catalysed by malate dehydrogenase (NADP+): 131048648.
3. (S)-Malate <=> Pyruvate + CO2. (S)-Malate + NADP+ <=> Pyruvate + CO2 + NADPH + H+ (R00216, EC 1.1.1.40). Catalysed by malate dehydrogenase (oxaloacetate-decarboxylating)(NADP+): 131039442, 131052315.
4. Pyruvate => Phosphoenolpyruvate. Reaction R00206 (131050944), as in step 8 of module M00171.

## Citrate cycle, first carbon oxidation, oxaloacetate => 2-oxoglutarate (module M00010, complete in this genome)
1. Oxaloacetate + Acetyl-CoA <=> Citrate. Citrate + CoA <=> Acetyl-CoA + H2O + Oxaloacetate (R00351, EC 2.3.3.1). Catalysed by citrate synthase: 131060967.
2. Citrate => Isocitrate. Citrate <=> cis-Aconitate + H2O (R01325, EC 4.2.1.3). Catalysed by aconitate hydratase: 131032695. Then: Isocitrate <=> cis-Aconitate + H2O (R01900, EC 4.2.1.3). Catalysed by aconitate hydratase: 131032695. Alternatively: Citrate <=> Isocitrate (R01324, EC 4.2.1.3). Catalysed by aconitate hydratase: 131032695.
3. Isocitrate <=> 2-Oxoglutarate. Isocitrate + NAD+ <=> 2-Oxoglutarate + CO2 + NADH + H+ (R00709, EC 1.1.1.41). Catalysed by isocitrate dehydrogenase (NAD+): 131028022.

## Cysteine biosynthesis, serine => cysteine (module M00021, complete in this genome)
1. L-Serine => O-Acetyl-L-serine. L-Serine + Acetyl-CoA <=> O-Acetyl-L-serine + CoA (R00586, EC 2.3.1.30). Catalysed by serine O-acetyltransferase: 131051617.
2. O-Acetyl-L-serine + Hydrogen sulfide => L-Cysteine. O-Acetyl-L-serine + Hydrogen sulfide <=> L-Cysteine + Acetate (R00897, EC 2.5.1.47). Catalysed by cysteine synthase: 131029981, 131047131.

## Citrate cycle (TCA cycle, Krebs cycle) (module M00009, partly present)
1. Acetyl-CoA + Oxaloacetate <=> Citrate. Reaction R00351 (131060967), as in step 1 of module M00010.
2. Citrate => Isocitrate. Reaction R01325 (131032695), as in step 2 of module M00010. Then: Reaction R01900 (131032695), as in step 2 of module M00010. Alternatively: Reaction R01324 (131032695), as in step 2 of module M00010.
3. Isocitrate <=> 2-Oxoglutarate. Reaction R00709 (131028022), as in step 3 of module M00010.
4. 2-Oxoglutarate + Enzyme N6-(lipoyl)lysine => [Dihydrolipoyllysine-residue succinyltransferase] S-succinyldihydrolipoyllysine. Reaction R00621 then R03316 or R01700. No gene is listed for this step.
5. [Dihydrolipoyllysine-residue succinyltransferase] S-succinyldihydrolipoyllysine => Succinyl-CoA + Enzyme N6-(dihydrolipoyl)lysine. Reaction R02570. No gene is listed for this step.
6. Enzyme N6-(dihydrolipoyl)lysine => Enzyme N6-(lipoyl)lysine. Reaction R07618. No gene is listed for this step.
7. Succinyl-CoA <=> Succinate. GTP + Succinate + CoA <=> GDP + Orthophosphate + Succinyl-CoA (R00432, EC 6.2.1.4). Catalysed by succinyl-CoA synthetase alpha subunit: 131040646; succinyl-CoA synthetase beta subunit: 131035867. Alternatively: ITP + Succinate + CoA <=> IDP + Orthophosphate + Succinyl-CoA (R00727, EC 6.2.1.4). Catalysed by succinyl-CoA synthetase alpha subunit: 131040646; succinyl-CoA synthetase beta subunit: 131035867.
8. Succinate <=> Fumarate. Reaction R02164. No gene is listed for this step.
9. Fumarate <=> (S)-Malate. (S)-Malate <=> Fumarate + H2O (R01082, EC 4.2.1.2). Catalysed by fumarate hydratase, class II: 131027215.
10. (S)-Malate <=> Oxaloacetate. Reaction R00342 (131028825, 131873358), as in step 4 of module M00171.

## Photorespiration (module M00532, partly present)
1. D-Ribulose 1,5-bisphosphate => 2-Phosphoglycolate + 3-Phospho-D-glycerate. D-Ribulose 1,5-bisphosphate + Oxygen <=> 3-Phospho-D-glycerate + 2-Phosphoglycolate (R03140, EC 4.1.1.39). Catalysed by ribulose-bisphosphate carboxylase large chain: 131875852.
2. 2-Phosphoglycolate => Glycolate. Reaction R01334. No gene is listed for this step.
3. Glycolate + Oxygen => Glyoxylate + Hydrogen peroxide. Reaction R00475. No gene is listed for this step.
4. Hydrogen peroxide => Oxygen. Reaction R00009. No gene is listed for this step.
5. From the product of step 3: Glyoxylate + L-Glutamate => 2-Oxoglutarate + Glycine. Glycine + 2-Oxoglutarate <=> Glyoxylate + L-Glutamate (R00372, EC 2.6.1.44). Catalysed by alanine-glyoxylate transaminase / serine-glyoxylate transaminase / serine-pyruvate transaminase: 131032106.
Alternative to step 5: Glyoxylate => Glycine. L-Alanine + Glyoxylate <=> Pyruvate + Glycine (R00369, EC 2.6.1.44). Catalysed by alanine-glyoxylate transaminase / serine-glyoxylate transaminase / serine-pyruvate transaminase: 131032106.
6. Glycine => L-Serine. Reaction R00945. No gene is listed for this step.
7. L-Serine + Glyoxylate <=> Hydroxypyruvate + Glycine (R00588, EC 2.6.1.45). Catalysed by alanine-glyoxylate transaminase / serine-glyoxylate transaminase / serine-pyruvate transaminase: 131032106.
8. Hydroxypyruvate => D-Glycerate. D-Glycerate + NAD+ <=> Hydroxypyruvate + NADH + H+ (R01388, EC 1.1.1.29). Catalysed by glycerate dehydrogenase: 131072682.
9. D-Glycerate => 3-Phospho-D-glycerate. ATP + D-Glycerate <=> ADP + 3-Phospho-D-glycerate (R01514, EC 2.7.1.31). Catalysed by D-glycerate 3-kinase: 131079764.
10. From the product of step 7: Glycine => Ammonia. Glycine + Tetrahydrofolate + NAD+ <=> 5,10-Methylenetetrahydrofolate + Ammonia + CO2 + NADH + H+ (R01221, EC 1.4.1.27). Catalysed by glycine cleavage system T protein (aminomethyltransferase): 131073948.

## Malonate semialdehyde pathway, propanoyl-CoA => acetyl-CoA (module M00013, partly present)
1. Propanoyl-CoA => Propenoyl-CoA. Propanoyl-CoA + Oxygen <=> Propenoyl-CoA + Hydrogen peroxide (R12356, EC 1.3.3.6). Catalysed by acyl-CoA oxidase: 131040223, 131075658.
2. Propenoyl-CoA => 3-Hydroxypropionyl-CoA. Reaction R03045. No gene is listed for this step.
3. 3-Hydroxypropionyl-CoA => 3-Hydroxypropanoate. 3-Hydroxypropanoate + CoA <=> 3-Hydroxypropionyl-CoA + H2O (R03158, EC 3.1.2.4). Catalysed by 3-hydroxyisobutyryl-CoA hydrolase: 131030333.
4. 3-Hydroxypropanoate => 3-Oxopropanoate. 3-Hydroxypropanoate + NAD+ <=> 3-Oxopropanoate + NADH + H+ (R01608, EC 1.1.1.59). Catalysed by 3-hydroxyisobutyrate/3-hydroxypropionate dehydrogenase: 131075027.
5. 3-Oxopropanoate => Acetyl-CoA. 3-Oxopropanoate + CoA + NAD+ <=> Acetyl-CoA + CO2 + NADH + H+ (R00705, EC 1.2.1.18, 1.2.1.27). Catalysed by malonate-semialdehyde dehydrogenase (acetylating) / methylmalonate-semialdehyde dehydrogenase: 131037325. Alternatively: 3-Oxopropanoate + CoA + NADP+ <=> Acetyl-CoA + CO2 + NADPH + H+ (R00706, EC 1.2.1.18). Catalysed by malonate-semialdehyde dehydrogenase (acetylating) / methylmalonate-semialdehyde dehydrogenase: 131037325.

## Pentose phosphate pathway, oxidative phase, glucose-6P => ribulose-5P (module M00006, partly present)
1. beta-D-Glucose 6-phosphate => D-Glucono-1,5-lactone 6-phosphate. Reaction R02736 or R10907. No gene is listed for this step.
2. D-Glucono-1,5-lactone 6-phosphate => 6-Phospho-D-gluconate. D-Glucono-1,5-lactone 6-phosphate + H2O <=> 6-Phospho-D-gluconate (R02035, EC 3.1.1.31). Catalysed by 6-phosphogluconolactonase: 131067018.
3. 6-Phospho-D-gluconate => D-Ribulose 5-phosphate. 6-Phospho-D-gluconate + NADP+ <=> D-Ribulose 5-phosphate + CO2 + NADPH + H+ (R01528, EC 1.1.1.44). Catalysed by 6-phosphogluconate dehydrogenase: 131027967. Alternatively: 6-Phospho-D-gluconate + NAD+ <=> D-Ribulose 5-phosphate + CO2 + NADH + H+ (R10221, EC 1.1.1.343). Catalysed by 6-phosphogluconate dehydrogenase: 131027967.

## Serine biosynthesis, glycerate-3P => serine (module M00020, partly present)
1. 3-Phospho-D-glycerate => 3-Phosphonooxypyruvate. Reaction R01513. No gene is listed for this step.
2. 3-Phosphonooxypyruvate => O-Phospho-L-serine. O-Phospho-L-serine + 2-Oxoglutarate <=> 3-Phosphonooxypyruvate + L-Glutamate (R04173, EC 2.6.1.52). Catalysed by phosphoserine aminotransferase: 131072569.
3. O-Phospho-L-serine => L-Serine. O-Phospho-L-serine + H2O <=> L-Serine + Orthophosphate (R00582, EC 3.1.3.3). Catalysed by phosphoserine phosphatase: 131029621.

## Further reactions
Acetyl-CoA => Malonyl-CoA. ATP + Acetyl-CoA + HCO3- <=> ADP + Orthophosphate + Malonyl-CoA (R00742, EC 6.4.1.2). Catalysed by acetyl-CoA carboxylase, biotin carboxylase subunit: 131068520; acetyl-CoA carboxylase carboxyl transferase subunit beta: 131027158, 131047010.
Acetoacetyl-CoA <=> Acetyl-CoA. 2 Acetyl-CoA <=> CoA + Acetoacetyl-CoA (R00238, EC 2.3.1.9). Catalysed by acetyl-CoA C-acetyltransferase: 131047994, 131068315.
CO2 + D-Ribulose 1,5-bisphosphate => 3-Phospho-D-glycerate. D-Ribulose 1,5-bisphosphate + CO2 + H2O <=> 2 3-Phospho-D-glycerate (R00024, EC 4.1.1.39). Catalysed by ribulose-bisphosphate carboxylase large chain: 131875852.
Sedoheptulose 1,7-bisphosphate => Sedoheptulose 7-phosphate. Sedoheptulose 1,7-bisphosphate + H2O <=> Sedoheptulose 7-phosphate + Orthophosphate (R01845, EC 3.1.3.37). Catalysed by sedoheptulose-bisphosphatase: 131042141.
D-Ribose 5-phosphate <=> D-Ribulose 5-phosphate (R01056, EC 5.3.1.6). Catalysed by ribose 5-phosphate isomerase A: 131061408.
D-Ribulose 5-phosphate => D-Ribulose 1,5-bisphosphate. ATP + D-Ribulose 5-phosphate <=> ADP + D-Ribulose 1,5-bisphosphate (R01523, EC 2.7.1.19). Catalysed by phosphoribulokinase: 131069384.
Acetate => Acetyl-CoA. ATP + Acetate + CoA <=> AMP + Diphosphate + Acetyl-CoA (R00235, EC 6.2.1.1). Catalysed by acetate/butyrate---CoA ligase: 131048509.
Formate + Tetrahydrofolate => 10-Formyltetrahydrofolate. Tetrahydrofolate + Formate + ATP <=> ADP + Orthophosphate + 10-Formyltetrahydrofolate (R00943, EC 6.3.4.3). Catalysed by formate--tetrahydrofolate ligase: 131064882.
5,10-Methylenetetrahydrofolate => 5-Methyltetrahydrofolate. 5-Methyltetrahydrofolate + NAD+ <=> 5,10-Methylenetetrahydrofolate + NADH + H+ (R07168, EC 1.5.1.54). Catalysed by methylenetetrahydrofolate reductase (NADH): 131049088.
Oxaloacetate => Phosphoenolpyruvate. ATP + Oxaloacetate <=> ADP + Phosphoenolpyruvate + CO2 (R00341, EC 4.1.1.49). Catalysed by phosphoenolpyruvate carboxykinase (ATP): 131045550, 131068066.
[Protein]-S8-aminomethyldihydrolipoyllysine + Tetrahydrofolate <=> Dihydrolipoylprotein + 5,10-Methylenetetrahydrofolate + Ammonia (R04125, EC 2.1.2.10). Catalysed by glycine cleavage system T protein (aminomethyltransferase): 131073948.
2-Oxoglutarate <=> L-Glutamate. L-Glutamate + NADP+ + H2O <=> 2-Oxoglutarate + Ammonia + NADPH + H+ (R00248, EC 1.4.1.3). Catalysed by glutamate dehydrogenase (NAD(P)+): 131075674.
(S)-Malate <=> Acetyl-CoA + Glyoxylate. (S)-Malate + CoA <=> Acetyl-CoA + H2O + Glyoxylate (R00472, EC 2.3.3.9). Catalysed by malate synthase: 131028953.
Pyruvate => Acetyl-CoA. Pyruvate + CoA + NAD+ <=> Acetyl-CoA + CO2 + NADH + H+ (R00209, EC 1.2.1.104). Catalysed by pyruvate dehydrogenase E1 component subunit alpha: 131046318, 131051057, 131063954; pyruvate dehydrogenase E1 component subunit beta: 131046353; pyruvate dehydrogenase E2 component (dihydrolipoyllysine-residue acetyltransferase): 131035274, 131061023.
Butanoyl-CoA => Crotonoyl-CoA. Butanoyl-CoA + FAD <=> FADH2 + Crotonoyl-CoA (R01175, EC 1.3.3.6). Catalysed by acyl-CoA oxidase: 131040223, 131075658.
D-Glyceraldehyde 3-phosphate => 3-Phospho-D-glycerate. D-Glyceraldehyde 3-phosphate + NADP+ + H2O <=> 3-Phospho-D-glycerate + NADPH + H+ (R01058, EC 1.2.1.9). Catalysed by glyceraldehyde-3-phosphate dehydrogenase (NADP+): 131076130.
alpha-D-Glucose 6-phosphate <=> beta-D-Fructose 6-phosphate (R02740, EC 5.3.1.9). Catalysed by glucose-6-phosphate isomerase: 131054810.
Formate => CO2. Formate + NAD+ <=> H+ + CO2 + NADH (R00519, EC 1.17.1.9). Catalysed by formate dehydrogenase: 131054349.
D-Gluconic acid => 6-Phospho-D-gluconate. ATP + D-Gluconic acid <=> ADP + 6-Phospho-D-gluconate (R01737, EC 2.7.1.12). Catalysed by gluconokinase: 131038051.
Formaldehyde => Formate. S-Formylglutathione + H2O <=> Formate + Glutathione (R00527, EC 3.1.2.12). Catalysed by S-formylglutathione hydrolase: 131047644.
Formaldehyde => Formate. S-(Hydroxymethyl)glutathione + NAD+ <=> S-Formylglutathione + NADH + H+ (R06983, EC 1.1.1.284). Catalysed by S-(hydroxymethyl)glutathione dehydrogenase / alcohol dehydrogenase: 131029928, 131858769.

## Modules complete in this genome
Cysteine biosynthesis, serine => cysteine (M00021)
Citrate cycle, first carbon oxidation, oxaloacetate => 2-oxoglutarate (M00010)
Glyoxylate cycle (M00012)
Glycolysis, core module involving three-carbon compounds (M00002)
Glycolysis (Embden-Meyerhof pathway), glucose => pyruvate (M00001)
Pentose phosphate pathway, non-oxidative phase, fructose-6P => ribose-5P (M00007)
C4-dicarboxylic acid cycle, phosphoenolpyruvate carboxykinase type (M00170)
C4-dicarboxylic acid cycle, NAD - malic enzyme type (M00171)
C4-dicarboxylic acid cycle, NADP - malic enzyme type (M00172)
CAM (Crassulacean acid metabolism), dark (M00168)
CAM (Crassulacean acid metabolism), light (M00169)
